One subsystem of Parabacteroides johnsonii DSM 18315 (cgj-tang/MAMBO_MCMC_run), a genome-scale metabolic model of Parabacteroides johnsonii DSM 18315: 208 reactions and 16 genes (part 1 of 2).
The model file names no subsystems; reactions are grouped by the subsystem or pathway that their identifiers have in BiGG, VMH, KEGG or MetaCyc, so a group may be only a fragment of its pathway.

- 14-methyl-hexa-decanoyl-ACP + CoA <=> acyl carrier protein + fa12coa,Anteiso-C17:0 CoA Anteisoheptadecanoyl-CoA in the cytosol. 14-methyl-hexa-decanoyl-ACP[acyl-carrier-protein] transferase (EC 2.3.1.180), encoded by 0000000.0.peg.1725 [g5].
- 2-methylbutanoyl-CoA(4-) + acyl carrier protein <=> 2-methylbutanoyl-ACP,2-methylbutyryl-ACP + CoA in the cytosol. 2-methylbutanoyl-CoA[acyl-carrier-protein] transferase (EC 2.3.1.180), encoded by 0000000.0.peg.1725 [g5].
- 12-methyl-tetra-decanoyl-ACP + CoA <=> acyl carrier protein + fa4coa,Anteiso-C15:0 CoA Anteisopentadecanoyl-CoA in the cytosol. 12-methyl-tetra-decanoyl-ACP[acyl-carrier-protein] transferase (EC 2.3.1.180), encoded by 0000000.0.peg.1725 [g5].
- acyl carrier protein + isobutyryl-CoA(4-) <=> 2-methylpropionyl-ACP,isobutyryl-ACP + CoA in the cytosol. 2-methylpropionyl-CoA[acyl-carrier-protein] transferase (EC 2.3.1.180), encoded by 0000000.0.peg.1725 [g5].
- 14-methyl-pentadecanoyl-ACP + CoA <=> acyl carrier protein + fa6coa,Iso-C16:0 CoA Isohexadecanoyl-CoA in the cytosol. 14-methyl-pentadecanoyl-ACP[acyl-carrier-protein] transferase (EC 2.3.1.180), encoded by 0000000.0.peg.1725 [g5].
- 15-methyl-hexa-decanoyl-ACP + CoA <=> acyl carrier protein + fa11coa, Iso-C17:0 CoA Isoheptadecanoyl-CoA in the cytosol. 15-methyl-hexa-decanoyl-ACP[acyl-carrier-protein] transferase (EC 2.3.1.180), encoded by 0000000.0.peg.1725 [g5].
- 13-methyl-tetra-decanoyl-ACP + CoA <=> acyl carrier protein + fa3coa,Iso-C15:0 CoA Isopentadecanoyl-CoA in the cytosol. 13-methyl-tetra-decanoyl-ACP[acyl-carrier-protein] transferase (EC 2.3.1.180), encoded by 0000000.0.peg.1725 [g5].
- 12-methyl-tridecanoyl-ACP + CoA <=> acyl carrier protein + fa1coa,Iso-C14:0 CoA Isotetradecanoyl-CoA in the cytosol. 12-methyl-tridecanoyl-ACP[acyl-carrier-protein] transferase (EC 2.3.1.180), encoded by 0000000.0.peg.1725 [g5].
- acyl carrier protein + Isovaleryl-CoA <=> 3-methylbutanoyl-ACP,isovaleryl-ACP + CoA in the cytosol. 3-methylbutanoyl-CoA[acyl-carrier-protein] transferase (EC 2.3.1.180), encoded by 0000000.0.peg.1725 [g5].
- CoA + Palmitoyl-ACP (n-C16:0ACP) <=> acyl carrier protein + Palmitoyl-CoA (n-C16:0CoA) in the cytosol. hexadecanoyl-ACP[acyl-carrier-protein] transferase (EC 2.3.1.180), encoded by 0000000.0.peg.1725 [g5].
- CoA + Octadecanoyl-ACP (n-C18:0ACP) <=> acyl carrier protein + Stearoyl-CoA (n-C18:0CoA) in the cytosol. stearyl-ACP[acyl-carrier-protein] transferase (EC 2.3.1.180), encoded by 0000000.0.peg.1725 [g5].
- CoA + Myristoyl-ACP (n-C14:0ACP) <=> acyl carrier protein + Tetradecanoyl-CoA (n-C14:0CoA) in the cytosol. tetradecanoyl-ACP[acyl-carrier-protein] transferase (EC 2.3.1.180), encoded by 0000000.0.peg.1725 [g5].
- 1-tetradecanoyl-sn-glycerol 3-phosphate + Tetradecanoyl-CoA (n-C14:0CoA) => CoA + 1,2-ditetradecanoyl-sn-glycerol 3-phosphate in the cytosol. myristoyl-1-acylglycerol-3-phosphate O-acyltransferase (EC 2.3.1.51), encoded by 0000000.0.peg.3276 [g34].
- CTP + H+ + 1,2-ditetradecanoyl-sn-glycerol 3-phosphate => CDP-1,2-ditetradecanoylglycerol + Diphosphate in the cytosol. CDP-diacylglycerol synthetase (n-C14:0) (EC 2.7.7.41), encoded by 0000000.0.peg.2259 [g196] and 0000000.0.peg.2261 [g197].
- CDP-1,2-ditetradecanoylglycerol + Glycerol 3-phosphate => CMP + H+ + Phosphatidylglycerophosphate (ditetradecanoyl, n-C14:0) in the cytosol. Phosphatidylglycerol synthase (n-C14:0) (EC 2.7.8.5), encoded by 0000000.0.peg.871 [g527].
- H2O + Phosphatidylglycerophosphate (ditetradecanoyl, n-C14:0) => Phosphatidylglycerol (ditetradecanoyl, n-C14:0) + phosphate in the cytosol. phosphatidylglycerol phosphate phosphatase (n-C14:0) (EC 3.1.3.27), encoded by 0000000.0.peg.873 [g526].
- 2 Phosphatidylglycerol (ditetradecanoyl, n-C14:0) <=> cardiolipin (tetratetradecanoyl, n-C14:0) + Glycerol in the cytosol. myristoyl-cardiolipin synthase (EC 2.7.8.-), encoded by 0000000.0.peg.490 [g165].
- 2 Phosphatidylglycerol (dihexadecanoyl, n-C16:0) <=> cardiolipin (tetrahexadecanoyl, n-C16:0) + Glycerol in the cytosol. palmitoyl-cardiolipin synthase (EC 2.7.8.-), encoded by 0000000.0.peg.490 [g165].
- 2 Phosphatidylglycerol (dioctadecanoyl, n-C18:0) <=> cardiolipin (tetraoctadecanoyl, n-C18:0) + Glycerol in the cytosol. stearoyl-cardiolipin synthase (EC 2.7.8.-), encoded by 0000000.0.peg.490 [g165].
- 2 Phosphatidylglycerol (12-methyl-tetradecanoyl, anteiso-C15) <=> cardiolipin (12-methyl-tetradecanoyl, anteiso-C15) + Glycerol in the cytosol. anteisopentadecanoyl-cardiolipin synthase (EC 2.7.8.-), encoded by 0000000.0.peg.490 [g165].
- 2 Phosphatidylglycerol (14-methyl-hexadecanoyl, anteiso-C17) <=> cardiolipin (14-methyl-hexadecanoyl, anteiso-C17) + Glycerol in the cytosol. anteisoheptadecanoyl-cardiolipin synthase (EC 2.7.8.-), encoded by 0000000.0.peg.490 [g165].
- 2 Phosphatidylglycerol (12-methyltridecanoyl, iso-C14) <=> cardiolipin (12-methyl-tridecanoyl, iso-C14) + Glycerol in the cytosol. isotetradecanoyl-cardiolipin synthase (EC 2.7.8.-), encoded by 0000000.0.peg.490 [g165].
- 2 Phosphatidylglycerol (13-methyltetradecanoyl, iso-C15) <=> cardiolipin (13-methyl-tetradecanoyl, iso-C15) + Glycerol in the cytosol. isopentadecanoyl-cardiolipin synthase (EC 2.7.8.-), encoded by 0000000.0.peg.490 [g165].
- 2 Phosphatidylglycerol (14-methylpentadecanoyl, iso-C16) <=> cardiolipin (14-methyl-pentadecanoyl, iso-C16) + Glycerol in the cytosol. isohexadecanoyl-cardiolipin synthase (EC 2.7.8.-), encoded by 0000000.0.peg.490 [g165].
- 2 Phosphatidylglycerol (15-methyl-hexadecanoyl, iso-C17) <=> cardiolipin (15-methyl-hexadecanoyl, iso-C17) + Glycerol in the cytosol. isoheptadecanoyl-cardiolipin synthase (EC 2.7.8.-), encoded by 0000000.0.peg.490 [g165].
- H2O + Phosphatidylglycerol (ditetradecanoyl, n-C14:0) => 2-Acyl-sn-glycero-3-phosphoglycerol (n-C14:0) + H+ + tetradecanoate (n-C14:0) in the cytosol. Phospholipase A1 (phosphatidylglycerol, n-C14:0) (EC 3.1.1.32), encoded by 0000000.0.peg.2736 [g536].
- 2-Acyl-sn-glycero-3-phosphoglycerol (n-C14:0) + H2O => Glycerophosphoglycerol + H+ + tetradecanoate (n-C14:0) in the cytosol. Lysophospholipase L2 (2-acylglycerophosphoglycerol, n-C14:0) (EC 3.1.1.5), encoded by 0000000.0.peg.3274 [g428].
- Glycerophosphoglycerol + H2O => Glycerol 3-phosphate + Glycerol + H+ in the cytosol. Glycerophosphodiester phosphodiesterase (Glycerophosphoglycerol) (EC 3.1.4.46), encoded by 0000000.0.peg.2574 [g337] or 0000000.0.peg.261 [g338] or 0000000.0.peg.3830 [g339].
- Glycerol 3-phosphate + Myristoyl-ACP (n-C14:0ACP) => 1-tetradecanoyl-sn-glycerol 3-phosphate + acyl carrier protein in the cytosol. glycerol-3-phosphate acyltransferase (C14:0) (EC 2.3.1.15), no gene assigned.
- 1-tetradecanoyl-sn-glycerol 3-phosphate + Myristoyl-ACP (n-C14:0ACP) => acyl carrier protein + 1,2-ditetradecanoyl-sn-glycerol 3-phosphate in the cytosol. 1-tetradecanoyl-sn-glycerol 3-phosphate O-acyltransferase (n-C14:0) (EC 2.3.1.51), encoded by 0000000.0.peg.3276 [g34].
- H2O + 1,2-ditetradecanoyl-sn-glycerol 3-phosphate => 2-tetradecanoyl-sn-glycerol 3-phosphate + tetradecanoate (n-C14:0) in the cytosol. Phospholipase A1 (phosphatidate, n-C14:0) (EC 3.1.1.32), encoded by 0000000.0.peg.2736 [g536].
- 2-tetradecanoyl-sn-glycerol 3-phosphate + H2O => Glycerol 3-phosphate + 2 H+ + tetradecanoate (n-C14:0) in the cytosol. Lysophospholipase L2 (2-acylglycerophosphotidate, n-C14:0) (EC 3.1.1.5), encoded by 0000000.0.peg.3274 [g428].
- Glycerol 3-phosphate + Octadecanoyl-ACP (n-C18:0ACP) => 1-octadecanoyl-sn-glycerol 3-phosphate + acyl carrier protein in the cytosol. glycerol-3-phosphate acyltransferase (C18:0) (EC 2.3.1.15), no gene assigned.
- 1-octadecanoyl-sn-glycerol 3-phosphate + Stearoyl-CoA (n-C18:0CoA) => CoA + 1,2-dioctadecanoyl-sn-glycerol 3-phosphate in the cytosol. stearoyl-1-acylglycerol-3-phosphate O-acyltransferase (EC 2.3.1.51), encoded by 0000000.0.peg.3276 [g34].
- CTP + H+ + 1,2-dioctadecanoyl-sn-glycerol 3-phosphate => CDP-1,2-dioctadecanoylglycerol + Diphosphate in the cytosol. CDP-diacylglycerol synthetase (n-C18:0) (EC 2.7.7.41), encoded by 0000000.0.peg.2259 [g196] and 0000000.0.peg.2261 [g197].
- CDP-1,2-dioctadecanoylglycerol + Glycerol 3-phosphate => CMP + H+ + Phosphatidylglycerophosphate (dioctadecanoyl, n-C18:0) in the cytosol. Phosphatidylglycerol synthase (n-C18:0) (EC 2.7.8.5), encoded by 0000000.0.peg.871 [g527].
- H2O + Phosphatidylglycerophosphate (dioctadecanoyl, n-C18:0) => Phosphatidylglycerol (dioctadecanoyl, n-C18:0) + phosphate in the cytosol. phosphatidylglycerol phosphate phosphatase (n-C18:0) (EC 3.1.3.27), encoded by 0000000.0.peg.873 [g526].
- H2O + Phosphatidylglycerol (dioctadecanoyl, n-C18:0) => 2-Acyl-sn-glycero-3-phosphoglycerol (n-C18:0) + H+ + octadecanoate (n-C18:0) in the cytosol. Phospholipase A1 (phosphatidylglycerol, n-C18:0) (EC 3.1.1.32), encoded by 0000000.0.peg.2736 [g536].
- 2-Acyl-sn-glycero-3-phosphoglycerol (n-C18:0) + H2O => Glycerophosphoglycerol + H+ + octadecanoate (n-C18:0) in the cytosol. Lysophospholipase L2 (2-acylglycerophosphoglycerol, n-C18:0) (EC 3.1.1.5), encoded by 0000000.0.peg.3274 [g428].
- 2-Acyl-sn-glycero-3-phosphoethanolamine (n-C18:0) + H+ + octadecanoate (n-C18:0) => H2O + phosphatidylethanolamine (dioctadecanoyl, n-C18:0) in the cytosol. Phospholipase A1 (phosphatidylethanolamine, n-C18:0), reversed (EC 3.1.1.32), encoded by 0000000.0.peg.2736 [g536].
- H2O + phosphatidylethanolamine (dioctadecanoyl, n-C18:0) => 1-Acyl-sn-glycero-3-phosphoethanolamine (n-C18:0) + H+ + octadecanoate (n-C18:0) in the cytosol. Phospholipase A2 (phosphatidylethanolamine, n-C18:0) (EC 3.1.1.4), encoded by 0000000.0.peg.2736 [g536].
- 1-Acyl-sn-glycero-3-phosphoethanolamine (n-C18:0) + H2O => sn-Glycero-3-phosphoethanolamine + H+ + octadecanoate (n-C18:0) in the cytosol. Lysophospholipase L1 (2-acylglycerophosphoethanolamine, n-C18:0) (EC 3.1.1.5), encoded by 0000000.0.peg.3274 [g428].
- sn-Glycero-3-phosphoethanolamine + H2O => etha + Glycerol 3-phosphate + H+ in the cytosol. Glycerophosphodiester phosphodiesterase (Glycerophosphoethanolamine) (EC 3.1.4.46), encoded by 0000000.0.peg.2574 [g337] or 0000000.0.peg.261 [g338] or 0000000.0.peg.3830 [g339].
- Glycerol 3-phosphate + cis-octadec-11-enoyl-[acyl-carrier protein] (n-C18:1) => 1-octadec-11-enoyl-sn-glycerol 3-phosphate + acyl carrier protein in the cytosol. glycerol-3-phosphate acyltransferase (C18:1) (EC 2.3.1.15), no gene assigned.
- 1-octadec-11-enoyl-sn-glycerol 3-phosphate + cis-octadec-11-enoyl-[acyl-carrier protein] (n-C18:1) => acyl carrier protein + 1,2-dioctadec-11-enoyl-sn-glycerol 3-phosphate in the cytosol. 1-octadec-7-enoyl-sn-glycerol 3-phosphate O-acyltransferase (n-C18:1) (EC 2.3.1.51), encoded by 0000000.0.peg.3276 [g34].
- CTP + H+ + 1,2-dioctadec-11-enoyl-sn-glycerol 3-phosphate => CDP-1,2-dioctadec-11-enoylglycerol + Diphosphate in the cytosol. CDP-diacylglycerol synthetase (n-C18:1) (EC 2.7.7.41), encoded by 0000000.0.peg.2259 [g196] and 0000000.0.peg.2261 [g197].
- CDP-1,2-dioctadec-11-enoylglycerol + Glycerol 3-phosphate => CMP + H+ + Phosphatidylglycerophosphate (dioctadec-11-enoyl, n-C18:1) in the cytosol. Phosphatidylglycerol synthase (n-C18:1) (EC 2.7.8.5), encoded by 0000000.0.peg.871 [g527].
- H2O + Phosphatidylglycerophosphate (dioctadec-11-enoyl, n-C18:1) => Phosphatidylglycerol (dioctadec-11-enoyl, n-C18:1) + phosphate in the cytosol. phosphatidylglycerol phosphate phosphatase (n-C18:1) (EC 3.1.3.27), encoded by 0000000.0.peg.873 [g526].
- H2O + Phosphatidylglycerol (dioctadec-11-enoyl, n-C18:1) => 2-Acyl-sn-glycero-3-phosphoglycerol (n-C18:1) + H+ + octadecenoate (n-C18:1) in the cytosol. Phospholipase A1 (phosphatidylglycerol, n-C18:1) (EC 3.1.1.32), encoded by 0000000.0.peg.2736 [g536].
- 2-Acyl-sn-glycero-3-phosphoglycerol (n-C18:1) + H2O => Glycerophosphoglycerol + H+ + octadecenoate (n-C18:1) in the cytosol. Lysophospholipase L2 (2-acylglycerophosphoglycerol, n-C18:1) (EC 3.1.1.5), encoded by 0000000.0.peg.3274 [g428].
- H2O + Phosphatidylglycerol (dioctadec-11-enoyl, n-C18:1) => 1-Acyl-sn-glycero-3-phosphoglycerol (n-C18:1) + H+ + octadecenoate (n-C18:1) in the cytosol. Phospholipase A2 (phosphatidylglycerol, n-C18:1) (EC 3.1.1.4), encoded by 0000000.0.peg.2736 [g536].
- 1-Acyl-sn-glycero-3-phosphoglycerol (n-C18:1) + H2O => Glycerophosphoglycerol + H+ + octadecenoate (n-C18:1) in the cytosol. Lysophospholipase L1 (2-acylglycerophosphoglycerol, n-C18:1) (EC 3.1.1.5), encoded by 0000000.0.peg.3274 [g428].
- CDP-1,2-dioctadec-11-enoylglycerol + L-serine => CMP + H+ + phosphatidylserine (dioctadec-11-enoyl, n-C18:1) in the cytosol. Phosphatidylserine syntase (n-C18:1) (EC 2.7.8.8), encoded by 0000000.0.peg.161 [g567].
- H+ + phosphatidylserine (dioctadec-11-enoyl, n-C18:1) => CO2 + phosphatidylethanolamine (dioctadec-11-enoyl, n-C18:1) in the cytosol. Phosphatidylserine decarboxylase (n-C18:1) (EC 4.1.1.65), encoded by 0000000.0.peg.162 [g562].
- H2O + phosphatidylethanolamine (dioctadec-11-enoyl, n-C18:1) => 2-Acyl-sn-glycero-3-phosphoethanolamine (n-C18:1) + H+ + octadecenoate (n-C18:1) in the cytosol. Phospholipase A1 (phosphatidylethanolamine, n-C18:1) (EC 3.1.1.32), encoded by 0000000.0.peg.2736 [g536].
- 2-Acyl-sn-glycero-3-phosphoethanolamine (n-C18:1) + H2O => sn-Glycero-3-phosphoethanolamine + H+ + octadecenoate (n-C18:1) in the cytosol. Lysophospholipase L2 (2-acylglycerophosphoethanolamine, n-C18:1) (EC 3.1.1.5), encoded by 0000000.0.peg.3274 [g428].
- H2O + phosphatidylethanolamine (dioctadec-11-enoyl, n-C18:1) => 1-Acyl-sn-glycero-3-phosphoethanolamine (n-C18:1) + H+ + octadecenoate (n-C18:1) in the cytosol. Phospholipase A2 (phosphatidylethanolamine, n-C18:1) (EC 3.1.1.4), encoded by 0000000.0.peg.2736 [g536].
- 1-Acyl-sn-glycero-3-phosphoethanolamine (n-C18:1) + H2O => sn-Glycero-3-phosphoethanolamine + H+ + octadecenoate (n-C18:1) in the cytosol. Lysophospholipase L1 (2-acylglycerophosphoethanolamine, n-C18:1) (EC 3.1.1.5), encoded by 0000000.0.peg.3274 [g428].
- H2O + 1,2-dioctadec-11-enoyl-sn-glycerol 3-phosphate => 2-octadec-11-enoyl-sn-glycerol 3-phosphate + octadecenoate (n-C18:1) in the cytosol. Phospholipase A1 (phosphatidate, n-C18:1) (EC 3.1.1.32), encoded by 0000000.0.peg.2736 [g536].
- 2-octadec-11-enoyl-sn-glycerol 3-phosphate + H2O => Glycerol 3-phosphate + 2 H+ + octadecenoate (n-C18:1) in the cytosol. Lysophospholipase L2 (2-acylglycerophosphotidate, n-C18:1) (EC 3.1.1.5), encoded by 0000000.0.peg.3274 [g428].
- Glycerol 3-phosphate + NAD+ <=> Dihydroxyacetone phosphate + H+ + NADH in the cytosol. glycerol-3-phosphate dehydrogenase (NAD) (EC 1.1.1.94), encoded by 0000000.0.peg.2230 [g281].
- CDP-1,2-didodecanoylglycerol + Glycerol 3-phosphate => CMP + H+ + Phosphatidylglycerophosphate (didodecanoyl, n-C12:0) in the cytosol. Phosphatidylglycerol synthase (n-C12:0) (EC 2.7.8.5), encoded by 0000000.0.peg.871 [g527].
- H2O + Phosphatidylglycerophosphate (didodecanoyl, n-C12:0) => Phosphatidylglycerol (didodecanoyl, n-C12:0) + phosphate in the cytosol. phosphatidylglycerol phosphate phosphatase (n-C14:0) (EC 3.1.3.27), encoded by 0000000.0.peg.873 [g526].
- H2O + Phosphatidylglycerol (didodecanoyl, n-C12:0) => 2-Acyl-sn-glycero-3-phosphoglycerol (n-C12:0) + laurate + H+ in the cytosol. Phospholipase A1 (phosphatidylglycerol, n-C12:0) (EC 3.1.1.32), encoded by 0000000.0.peg.2736 [g536].
- 2-Acyl-sn-glycero-3-phosphoglycerol (n-C12:0) + H2O => laurate + Glycerophosphoglycerol + H+ in the cytosol. Lysophospholipase L2 (2-acylglycerophosphoglycerol, n-C12:0) (EC 3.1.1.5), encoded by 0000000.0.peg.3274 [g428].
- H2O + Phosphatidylglycerol (didodecanoyl, n-C12:0) => 1-Acyl-sn-glycero-3-phosphoglycerol (n-C12:0) + laurate + H+ in the cytosol. Phospholipase A2 (phosphatidylglycerol, n-C12:0) (EC 3.1.1.4), encoded by 0000000.0.peg.2736 [g536].
- 1-Acyl-sn-glycero-3-phosphoglycerol (n-C12:0) + H2O => laurate + Glycerophosphoglycerol + H+ in the cytosol. Lysophospholipase L1 (2-acylglycerophosphoglycerol, n-C12:0) (EC 3.1.1.5), encoded by 0000000.0.peg.3274 [g428].
- CDP-1,2-ditetradec-7-enoylglycerol + Glycerol 3-phosphate => CMP + H+ + Phosphatidylglycerophosphate (ditetradec-7-enoyl, n-C14:1) in the cytosol. Phosphatidylglycerol synthase (n-C14:1) (EC 2.7.8.5), encoded by 0000000.0.peg.871 [g527].
- H2O + Phosphatidylglycerophosphate (ditetradec-7-enoyl, n-C14:1) => Phosphatidylglycerol (ditetradec-7-enoyl, n-C14:1) + phosphate in the cytosol. phosphatidylglycerol phosphate phosphatase (n-C14:1) (EC 3.1.3.27), encoded by 0000000.0.peg.873 [g526].
- H2O + Phosphatidylglycerol (ditetradec-7-enoyl, n-C14:1) => 2-Acyl-sn-glycero-3-phosphoglycerol (n-C14:1) + H+ + tetradecenoate (n-C14:1) in the cytosol. Phospholipase A1 (phosphatidylglycerol, n-C14:1) (EC 3.1.1.32), encoded by 0000000.0.peg.2736 [g536].
- 2-Acyl-sn-glycero-3-phosphoglycerol (n-C14:1) + H2O => Glycerophosphoglycerol + H+ + tetradecenoate (n-C14:1) in the cytosol. Lysophospholipase L2 (2-acylglycerophosphoglycerol, n-C14:1) (EC 3.1.1.5), encoded by 0000000.0.peg.3274 [g428].
- H2O + Phosphatidylglycerol (ditetradec-7-enoyl, n-C14:1) => 1-Acyl-sn-glycero-3-phosphoglycerol (n-C14:1) + H+ + tetradecenoate (n-C14:1) in the cytosol. Phospholipase A2 (phosphatidylglycerol, n-C14:1) (EC 3.1.1.4), encoded by 0000000.0.peg.2736 [g536].
- 1-Acyl-sn-glycero-3-phosphoglycerol (n-C14:1) + H2O => Glycerophosphoglycerol + H+ + tetradecenoate (n-C14:1) in the cytosol. Lysophospholipase L1 (2-acylglycerophosphoglycerol, n-C14:1) (EC 3.1.1.5), encoded by 0000000.0.peg.3274 [g428].
- CDP-1,2-dihexadecanoylglycerol + Glycerol 3-phosphate => CMP + H+ + Phosphatidylglycerophosphate (dihexadecanoyl, n-C16:0) in the cytosol. Phosphatidylglycerol synthase (n-C16:0) (EC 2.7.8.5), encoded by 0000000.0.peg.871 [g527].
- H2O + Phosphatidylglycerophosphate (dihexadecanoyl, n-C16:0) => Phosphatidylglycerol (dihexadecanoyl, n-C16:0) + phosphate in the cytosol. phosphatidylglycerol phosphate phosphatase (n-C16:0) (EC 3.1.3.27), encoded by 0000000.0.peg.873 [g526].
- H2O + Phosphatidylglycerol (dihexadecanoyl, n-C16:0) => 2-Acyl-sn-glycero-3-phosphoglycerol (n-C16:0) + H+ + Hexadecanoate (n-C16:0) in the cytosol. Phospholipase A1 (phosphatidylglycerol, n-C16:0) (EC 3.1.1.32), encoded by 0000000.0.peg.2736 [g536].
- 2-Acyl-sn-glycero-3-phosphoglycerol (n-C16:0) + H2O => Glycerophosphoglycerol + H+ + Hexadecanoate (n-C16:0) in the cytosol. Lysophospholipase L2 (2-acylglycerophosphoglycerol, n-C16:0) (EC 3.1.1.5), encoded by 0000000.0.peg.3274 [g428].
- H2O + Phosphatidylglycerol (dihexadecanoyl, n-C16:0) => 1-Acyl-sn-glycero-3-phosphoglycerol (n-C16:0) + H+ + Hexadecanoate (n-C16:0) in the cytosol. Phospholipase A2 (phosphatidylglycerol, n-C16:0) (EC 3.1.1.4), encoded by 0000000.0.peg.2736 [g536].
- 1-Acyl-sn-glycero-3-phosphoglycerol (n-C16:0) + H2O => Glycerophosphoglycerol + H+ + Hexadecanoate (n-C16:0) in the cytosol. Lysophospholipase L1 (2-acylglycerophosphoglycerol, n-C16:0) (EC 3.1.1.5), encoded by 0000000.0.peg.3274 [g428].
- CDP-1,2-dihexadec-9-enoylglycerol + Glycerol 3-phosphate => CMP + H+ + Phosphatidylglycerophosphate (dihexadec-9-enoyl, n-C16:1) in the cytosol. Phosphatidylglycerol synthase (n-C16:1) (EC 2.7.8.5), encoded by 0000000.0.peg.871 [g527].
- H2O + Phosphatidylglycerophosphate (dihexadec-9-enoyl, n-C16:1) => Phosphatidylglycerol (dihexadec-9-enoyl, n-C16:1) + phosphate in the cytosol. phosphatidylglycerol phosphate phosphatase (n-C16:1) (EC 3.1.3.27), encoded by 0000000.0.peg.873 [g526].
- H2O + Phosphatidylglycerol (dihexadec-9-enoyl, n-C16:1) => 2-Acyl-sn-glycero-3-phosphoglycerol (n-C16:1) + H+ + Hexadecenoate (n-C16:1) in the cytosol. Phospholipase A1 (phosphatidylglycerol, n-C16:1) (EC 3.1.1.32), encoded by 0000000.0.peg.2736 [g536].
- 2-Acyl-sn-glycero-3-phosphoglycerol (n-C16:1) + H2O => Glycerophosphoglycerol + H+ + Hexadecenoate (n-C16:1) in the cytosol. Lysophospholipase L2 (2-acylglycerophosphoglycerol, n-C16:1) (EC 3.1.1.5), encoded by 0000000.0.peg.3274 [g428].
- H2O + Phosphatidylglycerol (dihexadec-9-enoyl, n-C16:1) => 1-Acyl-sn-glycero-3-phosphoglycerol (n-C16:1) + H+ + Hexadecenoate (n-C16:1) in the cytosol. Phospholipase A2 (phosphatidylglycerol, n-C16:1) (EC 3.1.1.4), encoded by 0000000.0.peg.2736 [g536].
- 1-Acyl-sn-glycero-3-phosphoglycerol (n-C16:1) + H2O => Glycerophosphoglycerol + H+ + Hexadecenoate (n-C16:1) in the cytosol. Lysophospholipase L1 (2-acylglycerophosphoglycerol, n-C16:1) (EC 3.1.1.5), encoded by 0000000.0.peg.3274 [g428].
- CDP-1,2-dianteisopentadecanoylglycerol (12-methyl-tetradecanoyl, anteiso-C15) + Glycerol 3-phosphate => CMP + H+ + Phosphatidylglycerophosphate (12-methyl-tetradecanoyl, anteiso-C15) in the cytosol. anteisopentadecanoyl-CDPdiacylglycerolsn-glycerol-3-phosphate 3-phosphatidyltransferase (EC 2.7.8.5), encoded by 0000000.0.peg.871 [g527].
- H2O + Phosphatidylglycerophosphate (12-methyl-tetradecanoyl, anteiso-C15) => Phosphatidylglycerol (12-methyl-tetradecanoyl, anteiso-C15) + phosphate in the cytosol. anteisopentadecanoyl-Phosphatidylglycerophosphate phosphohydrolase (EC 3.1.3.27), encoded by 0000000.0.peg.873 [g526].
- CDP-1,2-dianteisoheptadecanoylglycerol (14-methyl-hexadecanoyl, anteiso-C17) + Glycerol 3-phosphate => CMP + H+ + Phosphatidylglycerophosphate (14-methyl-hexadecanoyl, anteiso-C17) in the cytosol. anteisoheptadecanoyl-CDPdiacylglycerolsn-glycerol-3-phosphate 3-phosphatidyltransferase (EC 2.7.8.5), encoded by 0000000.0.peg.871 [g527].
- H2O + Phosphatidylglycerophosphate (14-methyl-hexadecanoyl, anteiso-C17) => Phosphatidylglycerol (14-methyl-hexadecanoyl, anteiso-C17) + phosphate in the cytosol. anteisoheptadecanoyl-Phosphatidylglycerophosphate phosphohydrolase (EC 3.1.3.27), encoded by 0000000.0.peg.873 [g526].
- CDP-1,2-diisotetradecanoylglycerol (12-methyl-tridecanoyl, iso-C14) + Glycerol 3-phosphate => CMP + H+ + Phosphatidylglycerophosphate (12-methyltridecanoyl, iso-C14) in the cytosol. isotetradecanoyl-CDPdiacylglycerolsn-glycerol-3-phosphate 3-phosphatidyltransferase (EC 2.7.8.5), encoded by 0000000.0.peg.871 [g527].
- H2O + Phosphatidylglycerophosphate (12-methyltridecanoyl, iso-C14) => Phosphatidylglycerol (12-methyltridecanoyl, iso-C14) + phosphate in the cytosol. isotetradecanoyl-Phosphatidylglycerophosphate phosphohydrolase (EC 3.1.3.27), encoded by 0000000.0.peg.873 [g526].
- CDP-1,2-diisopentadecanoylglycerol (13-methyl-tetradecanoyl, iso-C15) + Glycerol 3-phosphate => CMP + H+ + Phosphatidylglycerophosphate (13-methyltetradecanoyl, iso-C15) in the cytosol. isopentadecanoyl-CDPdiacylglycerolsn-glycerol-3-phosphate 3-phosphatidyltransferase (EC 2.7.8.5), encoded by 0000000.0.peg.871 [g527].
- H2O + Phosphatidylglycerophosphate (13-methyltetradecanoyl, iso-C15) => Phosphatidylglycerol (13-methyltetradecanoyl, iso-C15) + phosphate in the cytosol. isopentadecanoyl-Phosphatidylglycerophosphate phosphohydrolase (EC 3.1.3.27), encoded by 0000000.0.peg.873 [g526].
- CDP-1,2-diisohexadecanoylglycerol (14-methyl-pentadecanoyl, iso-C16) + Glycerol 3-phosphate => CMP + H+ + Phosphatidylglycerophosphate (14-methylpentadecanoyl, iso-C16) in the cytosol. isohexadecanoyl-CDPdiacylglycerolsn-glycerol-3-phosphate 3-phosphatidyltransferase (EC 2.7.8.5), encoded by 0000000.0.peg.871 [g527].
- H2O + Phosphatidylglycerophosphate (14-methylpentadecanoyl, iso-C16) => Phosphatidylglycerol (14-methylpentadecanoyl, iso-C16) + phosphate in the cytosol. isohexadecanoyl-Phosphatidylglycerophosphate phosphohydrolase (EC 3.1.3.27), encoded by 0000000.0.peg.873 [g526].
- CDP-1,2-diisoheptadecanoylglycerol (15-methyl-hexadecanoyl, iso-C17) + Glycerol 3-phosphate => CMP + H+ + Phosphatidylglycerophosphate (15-methyl-hexadecanoyl, iso-C17) in the cytosol. isoheptadecanoyl-CDPdiacylglycerolsn-glycerol-3-phosphate 3-phosphatidyltransferase (EC 2.7.8.5), encoded by 0000000.0.peg.871 [g527].
- H2O + Phosphatidylglycerophosphate (15-methyl-hexadecanoyl, iso-C17) => Phosphatidylglycerol (15-methyl-hexadecanoyl, iso-C17) + phosphate in the cytosol. isoheptadecanoyl-Phosphatidylglycerophosphate phosphohydrolase (EC 3.1.3.27), encoded by 0000000.0.peg.873 [g526].
- H2O + 1,2-dioctadec-11-enoyl-sn-glycerol 3-phosphate => 1-octadec-11-enoyl-sn-glycerol 3-phosphate + H+ + octadecenoate (n-C18:1) in the cytosol. Phospholipase A2 (phosphatidate, n-C18:1) (EC 3.1.1.4), encoded by 0000000.0.peg.2736 [g536].
- 1-octadec-11-enoyl-sn-glycerol 3-phosphate + H2O => Glycerol 3-phosphate + H+ + octadecenoate (n-C18:1) in the cytosol. Lysophospholipase L1 (2-acylglycerophosphotidate, n-C18:1) (EC 3.1.1.5), encoded by 0000000.0.peg.3274 [g428].
- H2O + Phosphatidylglycerol (dioctadecanoyl, n-C18:0) => 1-Acyl-sn-glycero-3-phosphoglycerol (n-C18:0) + H+ + octadecanoate (n-C18:0) in the cytosol. Phospholipase A2 (phosphatidylglycerol, n-C18:0) (EC 3.1.1.4), encoded by 0000000.0.peg.2736 [g536].
- 1-Acyl-sn-glycero-3-phosphoglycerol (n-C18:0) + H2O => Glycerophosphoglycerol + H+ + octadecanoate (n-C18:0) in the cytosol. Lysophospholipase L1 (2-acylglycerophosphoglycerol, n-C18:0) (EC 3.1.1.5), encoded by 0000000.0.peg.3274 [g428].
- CDP-1,2-dioctadecanoylglycerol + L-serine => CMP + H+ + phosphatidylserine (dioctadecanoyl, n-C18:0) in the cytosol. Phosphatidylserine syntase (n-C18:0) (EC 2.7.8.8), encoded by 0000000.0.peg.161 [g567].
- H+ + phosphatidylserine (dioctadecanoyl, n-C18:0) => CO2 + phosphatidylethanolamine (dioctadecanoyl, n-C18:0) in the cytosol. Phosphatidylserine decarboxylase (n-C18:0) (EC 4.1.1.65), encoded by 0000000.0.peg.162 [g562].
- H2O + 1,2-dioctadecanoyl-sn-glycerol 3-phosphate => 1,2-Diacyl-sn-glycerol (dioctadecanoyl, n-C18:0) + phosphate in the cytosol. Phosphatidate phosphatase (n-C18:0) (EC 3.1.3.4), no gene assigned.
- 1,2-Diacyl-sn-glycerol (dioctadecanoyl, n-C18:0) + ATP => ADP + H+ + 1,2-dioctadecanoyl-sn-glycerol 3-phosphate in the cytosol. diacylglycerol kinase (n-C18:0) (EC 2.7.1.107), encoded by 0000000.0.peg.1565 [g191].
- H2O + 1,2-dioctadecanoyl-sn-glycerol 3-phosphate => 2-octadecanoyl-sn-glycerol 3-phosphate + octadecanoate (n-C18:0) in the cytosol. Phospholipase A1 (phosphatidate, n-C18:0) (EC 3.1.1.32), encoded by 0000000.0.peg.2736 [g536].
- 2-octadecanoyl-sn-glycerol 3-phosphate + H2O => Glycerol 3-phosphate + 2 H+ + octadecanoate (n-C18:0) in the cytosol. Lysophospholipase L2 (2-acylglycerophosphotidate, n-C18:0) (EC 3.1.1.5), encoded by 0000000.0.peg.3274 [g428].

Subsystem: Glycerophospholipid metabolism